Cysteine and methionine metabolism in Monodelphis domestica
Subsystem of Path2Models BMID000000140292, a genome-scale metabolic model of Monodelphis domestica. It holds 30 reactions and 38 genes.
The model assigns no subsystems; reactions are grouped by the KEGG pathway of their KEGG reaction, so a group may be only a fragment of its pathway. Arrows are two-way because the pipeline did not curate directions.

1. L-serine hydro-lyase (adding homocysteine; L-cystathionine-forming) (MNXR1363_i), EC 4.2.1.22
   H2O + L-cystathionine dizwitterion <-> homocysteine zwitterion + L-serine  (intracellular)
   Genes: CBS

2. Trimethylaminoacetate:L-homosysteine S-methyltransferase (MNXR949_i), EC 2.1.1.5
   homocysteine zwitterion + betaine <-> N,N-dimethylglycine zwitterion + L-methionine zwitterion  (intracellular)
   Genes: LOC100032615 or MTR

3. R07396 (MNXR32571_i), EC 2.6.1.2, 2.6.1.42, 2.6.1.5, 2.6.1.57, 2.6.1.6, 2.6.1.73
   4-methylthio-2-oxobutanoate + L-glutamate <-> 2-oxoglutarate + L-methionine zwitterion  (intracellular)
   Genes: TAT or LOC100010068 or LOC100032718

4. L-cysteate:2-oxoglutarate aminotransferase (MNXR31786_i), EC 2.6.1.1
   2-oxoglutarate + L-cysteate(1-) <-> 3-sulfonatopyruvate(2-) + L-glutamate  (intracellular)
   Genes: GOT1 or GOT2

5. 3-sulfino-L-alanine:2-oxoglutarate aminotransferase (MNXR54915_i), EC 2.6.1.-, 2.6.1.1
   2-oxoglutarate + 3-sulfino-L-alanine <-> 3-sulfinyl-pyruvate + L-glutamate  (intracellular)
   Genes: GOT1 or GOT2

6. L-Cysteine:2-oxoglutarate aminotransferase (MNXR30967_i), EC 2.6.1.1, 2.6.1.3
   2-oxoglutarate + L-cysteine zwitterion <-> 3-mercaptopyruvate + L-glutamate  (intracellular)
   Genes: GOT1 or GOT2

7. 3-Mercaptopyruvate:cyanide sulfurtransferase (MNXR5885_i), EC 2.8.1.2
   pyruvate + trioxidosulfanidosulfate(1-) <-> 3-mercaptopyruvate + HSO(3)(-)  (intracellular)
   Genes: TST or MPST

8. L-cysteine:2-oxoglutarate aminotransferase (MNXR1357_i), EC 2.6.1.1
   2-oxoglutarate + L-cysteine zwitterion <-> 3-mercaptopyruvate + glutamate(1-)  (intracellular)
   Genes: GOT1 or GOT2

9. 3-Mercaptolactate:NAD+ oxidoreductase (MNXR31849_i), EC 1.1.1.27
   H(+) + NADH(2-) + 3-mercaptopyruvate <-> NAD(+) + 3-Mercaptolactate  (intracellular)
   Genes: LOC100012604 or LOC100016009 or LOC100023295 or LOC100028279 or LOC100028290 or LDHA or LDHB

10. 5-Methyltetrahydrofolate:L-homocysteine S-methyltransferase (MNXR3495_i), EC 2.1.1.13, 2.1.1.14
   L-methionine zwitterion + (6S)-5,6,7,8-tetrahydrofolate <-> homocysteine zwitterion + 5-methyltetrahydrofolate(2-)  (intracellular)
   Genes: MTR or LOC100032615

11. S-Adenosyl-L-homocysteine hydrolase (MNXR578_i), EC 3.3.1.1
   S-adenosyl-L-homocysteine + H2O <-> homocysteine zwitterion + adenosine  (intracellular)
   Genes: AHCYL2 or AHCY or AHCYL1

12. S-Adenosyl-L-methionine:L-homocysteine S-methyltransferase (MNXR2929_i), EC 2.1.1.-, 2.1.1.10
   H(+) + S-adenosyl-L-homocysteine + L-methionine zwitterion <-> homocysteine zwitterion + S-adenosyl-L-methionine  (intracellular)
   Genes: MTR or LOC100032615

13. S-adenosyl-L-methionine carboxy-lyase [(5-deoxy-5-adenosyl)(3-aminopropyl)methylsulfonium-forming] (MNXR484_i), EC 4.1.1.50
   H(+) + S-adenosyl-L-methionine <-> CO(2) + S-adenosylmethioninaminium  (intracellular)
   Genes: AMD1

14. S-adenosylmethioninamine:putrescine 3-aminopropyltransferase (MNXR4892_i), EC 2.5.1.16
   H(+) + spermidine(3+) + 5'-S-methyl-5'-thioadenosine <-> putrescine + S-adenosylmethioninaminium  (intracellular)
   Genes: SRM

15. S-adenosylmethioninamine:spermidine 3-aminopropyltransferase (MNXR4895_i), EC 2.5.1.16, 2.5.1.22
   H(+) + 5'-S-methyl-5'-thioadenosine + spermine(4+) <-> spermidine(3+) + S-adenosylmethioninaminium  (intracellular)
   Genes: SMS or SRM

16. ATP:L-methionine S-adenosyltransferase (MNXR3487_i), EC 2.5.1.6
   H2O + ATP + L-methionine zwitterion <-> diphosphate(3-) + S-adenosyl-L-methionine + phosphate  (intracellular)
   Genes: MAT1A or MAT2A or MAT2B

17. S-Adenosyl-L-methionine:DNA (cytosine-5-)-methyltransferase (MNXR59724_i), EC 2.1.1.37
   H(+) + a DNA 5-methylcytosine + S-adenosyl-L-homocysteine <-> DNA-Cytosines + S-adenosyl-L-methionine  (intracellular)
   Genes: DNMT3B or DNMT3L or DNMT3A or DNMT1

18. 5-Methyltetrahydropteroyltri-L-glutamate:L-homocysteine S-methyltransferase (MNXR7613_i), EC 2.1.1.14
   homocysteine zwitterion + 5-methyltetrahydropteroyltri-L-glutamate(4-) <-> tetrahydropteroyltri-L-glutamate(4-) + L-methionine zwitterion  (intracellular)
   Genes: MTR or LOC100032615

19. L-Methionine:oxygen oxidoreductase (deaminating) (MNXR10201_i), EC 1.4.3.2
   H2O + dioxygen + L-methionine zwitterion <-> NH4(+) + hydrogen peroxide + 4-methylthio-2-oxobutanoate  (intracellular)
   Genes: LOC100010068 or LOC100032718 or TAT

20. 1,2-dihydroxy-5-(methylthio)pent-1-en-3-one:oxygen oxidoreductase (formate-forming) (MNXR57228_i), EC 1.13.11.54
   H(+) + 4-methylthio-2-oxobutanoate + formate <-> dioxygen + 1,2-dihydroxy-3-keto-5-methylthiopentene  (intracellular)
   Genes: ADI1

21. 1,2-dihydroxy-5-(methylthio)pent-1-en-3-one:oxygen oxidoreductase (formate- and CO-forming) (MNXR60401_i), EC 1.13.11.53
   H(+) + dioxygen + 1,2-dihydroxy-3-keto-5-methylthiopentene <-> H(+) + 3-(methylthio)propionate + carbon monoxide(1+) + formate  (intracellular)
   Genes: ADI1

22. 2-hydroxy-5-(methylthio)-3-oxopent-1-enyl phosphate phosphohydrolase (MNXR57244_i), EC 3.1.3.77, 3.1.3.87
   H2O + 5-(methylsulfanyl)-2,3-dioxopentyl phosphate(2-) <-> H(+) + 1,2-dihydroxy-3-keto-5-methylthiopentene + phosphate  (intracellular)
   Genes: ENOPH1

23. L-Cysteine:oxygen oxidoreductase (MNXR1352_i), EC 1.13.11.20
   H(+) + 3-sulfino-L-alanine <-> dioxygen + L-cysteine zwitterion  (intracellular)
   Genes: LOC100015236

24. L-cystathionine cysteine-lyase (deaminating; 2-oxobutanoate-forming) (MNXR1358_i), EC 4.4.1.1
   H2O + L-cystathionine dizwitterion <-> NH4(+) + 2-oxobutanoate + L-cysteine zwitterion  (intracellular)
   Genes: CTH

25. L-Cysteine hydrogen-sulfide-lyase (deaminating; pyruvate-forming) (MNXR32753_i), EC 4.1.99.1, 4.4.1.1, 4.4.1.8
   H2O + L-cysteine zwitterion <-> H(+) + NH4(+) + pyruvate + hydrogen sulfide  (intracellular)
   Genes: CTH

26. L-Cystine L-Cysteine-lyase (deaminating) (MNXR1351_i), EC 4.4.1.1, 4.4.1.8
   H2O + L-cystine zwitterion <-> NH4(+) + pyruvate + 3-disulfanyl-L-alanine zwitterion  (intracellular)
   Genes: CTH

27. L-Serine hydro-lyase (MNXR4815_i), EC 4.3.1.17
   2-aminoacrylic acid + H2O <-> L-serine  (intracellular)
   Genes: LOC100028456

28. S-methyl-5-thio-D-ribulose-1-phosphate hydro-lyase (MNXR3469_i), EC 4.2.1.109
   H2O + 5-(methylsulfanyl)-2,3-dioxopentyl phosphate(2-) <-> S-methyl-5-thio-D-ribulose 1-phosphate(2-)  (intracellular)
   Genes: APIP

29. 5-Methylthio-5-deoxy-D-ribose-1-phosphate ketol-isomerase (MNXR3650_i), EC 5.3.1.23
   S-methyl-5-thio-alpha-D-ribose 1-phosphate(2-) <-> S-methyl-5-thio-D-ribulose 1-phosphate(2-)  (intracellular)
   Genes: MRI1

30. S-methyl-5'-thioadenosine:phosphate S-methyl-5-thio-alpha-D-ribosyl-transferase (MNXR3639_i), EC 2.4.2.28
   adenine + S-methyl-5-thio-alpha-D-ribose 1-phosphate(2-) <-> 5'-S-methyl-5'-thioadenosine + phosphate  (intracellular)
   Genes: MTAP

Genes: LOC100032615, MTR, CBS, CTH, TAT, LOC100010068, LOC100032718, ADI1, APIP, MRI1, MTAP, SRM, AMD1, MAT1A, MAT2A, MAT2B, AHCYL2, AHCY, AHCYL1, DNMT3B, DNMT3L, DNMT3A, DNMT1, ENOPH1, LOC100028456, GOT1, GOT2, LOC100015236, TST, MPST, LOC100012604, LOC100016009, LOC100023295, LOC100028279, LOC100028290, LDHA, LDHB, SMS